Inositol phosphate metabolism in Campylobacter jejuni subsp jejuni LMG 23218
Subsystem of AGORA2 Campylobacter jejuni subsp jejuni LMG 23218, a genome-scale metabolic model of Campylobacter jejuni subsp jejuni LMG 23218, version 2.01. It holds 5 reactions and 6 genes.

1. 1-Phosphatidyl-1D-Myo-Inositol-3, 4-Bisphosphate 4-Phosphohydrolase, EC 3.1.3.66
   H2O + 1-phosphatidyl-1D-myo-inositol 3,4-bisphosphate(5-) → 1-phosphatidyl-1D-myo-inositol 3-phosphate(3-) + phosphate  (cytosol)
   Genes: CJE102_RS04880
   Rhea 17196; KEGG R07299

2. Inositol-1, 4, 5-Trisphosphate 3-Kinase
   ATP + 1D-myo-inositol 1,4,5-trisphosphate(6-) → ADP + H+ + 1D-myo-inositol 1,3,4,5-tetrakisphosphate(8-)  (cytosol)
   Genes: CJE102_RS07250 or WP_002852582.1
   MetaNetX MNXR101564

3. Inositol-3, 4-Bisphosphate 4-Phosphatase, EC 3.1.3.66
   H2O + 1D-myo-Inositol 3,4-bisphosphate → 1D-myo-inositol 3-phosphate(2-) + phosphate  (cytosol)
   Genes: CJE102_RS04880
   MetaNetX MNXR100776

4. myo-Inositol-hexakisphosphate 6-phosphohydrolase
   H2O + myo-inositol hexakisphosphate(12-) ⇌ myo-inositol 1,3,4,5,6-pentakisphosphate(10-) + phosphate  (cytosol)
   Genes: CJE102_RS02870 or CJE102_RS04370

5. ATP:1-phosphatidyl-1D-myo-inositol-4-phosphate 5-phosphotransferase
   ATP + 1-phosphatidyl-1D-myo-inositol 4-phosphate(3-) ⇌ ADP + H+ + phosphatidylinositol 4,5-bisphosphate  (cytosol)
   Genes: WP_002868690.1